One subsystem of D. longicatena H1 (complicatedZ/CGP), a genome-scale metabolic model of an organism or community that the file does not name: 10 reactions and 10 genes.
The model file names no subsystems; reactions are grouped by the subsystem or pathway that their identifiers have in BiGG, VMH, KEGG or MetaCyc, so a group may be only a fragment of its pathway.

- Neu5Ac <=> Pyruvate + N-Acetyl-D-mannosamine in the cytosol. N-Acetylneuraminate pyruvate-lyase (N-acetyl-D-mannosamine-forming) (EC 2.7.1.59, 4.1.3.3, 4.2.1.66), encoded by AJKBPMOI_00588.
- ATP + N-Acetyl-D-mannosamine => ADP + H+ + N-Acetylmannosamine 6-phosphate in the cytosol. ATP:N-acyl-D-mannosamine 6-phosphotransferase (EC 2.7.1.60), encoded by AJKBPMOI_00591.
- N-Acetyl-D-glucosamine 6-phosphate <=> N-Acetylmannosamine 6-phosphate in the cytosol. N-Acetyl-D-glucosamine 6-phosphate 2-epimerase (EC 5.1.3.9), encoded by AJKBPMOI_00587.
- H2O + N-Acetyl-D-glucosamine 6-phosphate <=> Acetate + D-Glucosamine phosphate in the cytosol. N-Acetyl-D-glucosamine-6-phosphate amidohydrolase (EC 3.5.1.25), encoded by AJKBPMOI_00593.
- H2O + D-Glucosamine phosphate => NH3 + D-fructose-6-phosphate in the cytosol. D-glucosamine-6-phosphate aminohydrolase (ketol isomerizing) (EC 3.5.99.6), encoded by AJKBPMOI_00586 or AJKBPMOI_02846.
- D-Glucosamine1-phosphate <=> D-Glucosamine phosphate in the cytosol. D-Glucosamine 1-phosphate 1,6-phosphomutase (EC 5.4.2.10), encoded by AJKBPMOI_00087.
- NADP + UDP-MurNAc <=> NADPH + H+ + UDP-N-acetylglucosamine enolpyruvate in the cytosol. UDP-N-acetylmuramate:NADP+ oxidoreductase (EC 1.1.1.158, 1.3.1.98), encoded by AJKBPMOI_00127.
- Acetyl-CoA + D-Glucosamine1-phosphate => CoA + H+ + N-Acetyl-D-glucosamine1-phosphate in the cytosol. Acetyl-CoA:D-glucosamine-1-phosphate N-acetyltransferase (EC 2.3.1.157), encoded by AJKBPMOI_00927.
- UTP + N-Acetyl-D-glucosamine1-phosphate => PPi + UDP-N-acetylglucosamine in the cytosol. UTP:N-acetyl-alpha-D-glucosamine-1-phosphate uridylyltransferase (EC 2.7.7.23), encoded by AJKBPMOI_00927.
- UDP-N-acetylglucosamine + Phosphoenolpyruvate => Phosphate + UDP-N-acetylglucosamine enolpyruvate in the cytosol. Phosphoenolpyruvate:UDP-N-acetyl-D-glucosamine 1-carboxyvinyl-transferase (EC 2.5.1.7), encoded by AJKBPMOI_02746.

Subsystem: Amino sugar and nucleotide sugar metabolism